Generic genome-scale metabolic model of Homo sapiens (WalhoutLab/eFPA): Heparan sulfate degradation
Organism: Homo sapiens
30 reactions and 13 genes.

1. HMR_7225, EC 3.2.1.166
   H2O + heparan sulfate proteoglycan -> [protein]-L-serine + heparan sulfate, free chain  (lysosome)
   Genes: HPSE2 or HPSE

2. HMR_7226, EC 3.1.6.14
   H2O + heparan sulfate, free chain -> H+ + heparan sulfate, degradation product 1 + sulfate  (lysosome)
   Genes: GNS

3. HMR_7227, EC 3.10.1.1
   H2O + heparan sulfate, degradation product 1 -> H+ + heparan sulfate, degradation product 2 + sulfate  (lysosome)
   Genes: SGSH

4. HMR_7228, EC 2.3.1.78
   acetyl-CoA [cytosol] + heparan sulfate, degradation product 2 [lysosome] -> CoA [cytosol] + H+ [lysosome] + heparan sulfate, degradation product 3 [lysosome]
   Genes: HGSNAT

5. HMR_7229, EC 3.2.1.50
   H2O + heparan sulfate, degradation product 3 -> heparan sulfate, degradation product 4 + N-acetylglucosamine  (lysosome)
   Genes: NAGLU

6. HMR_7230, EC 3.2.1.76
   H2O + heparan sulfate, degradation product 4 -> heparan sulfate, degradation product 5 + L-iduronic acid  (lysosome)
   Genes: IDUA

7. HMR_7231, EC 3.1.6.14
   H2O + heparan sulfate, degradation product 5 -> H+ + heparan sulfate, degradation product 6 + sulfate  (lysosome)
   Genes: GNS

8. HMR_7232, EC 3.10.1.1
   H2O + heparan sulfate, degradation product 6 -> H+ + heparan sulfate, degradation product 7 + sulfate  (lysosome)
   Genes: SGSH

9. HMR_7233, EC 2.3.1.78
   acetyl-CoA [cytosol] + heparan sulfate, degradation product 7 [lysosome] -> CoA [cytosol] + H+ [lysosome] + heparan sulfate, degradation product 8 [lysosome]
   Genes: HGSNAT

10. HMR_7234, EC 3.2.1.50
   H2O + heparan sulfate, degradation product 8 -> heparan sulfate, degradation product 9 + N-acetylglucosamine  (lysosome)
   Genes: NAGLU

11. HMR_7235, EC 3.2.1.31
   H2O + heparan sulfate, degradation product 9 -> glucuronate + heparan sulfate, degradation product 10  (lysosome)
   Genes: KL or GUSB

12. HMR_7236
   H2O + heparan sulfate, degradation product 10 -> H+ + heparan sulfate, degradation product 11 + sulfate  (lysosome)

13. HMR_7237, EC 3.1.6.14
   H2O + heparan sulfate, degradation product 11 -> H+ + heparan sulfate, degradation product 12 + sulfate  (lysosome)
   Genes: GNS

14. HMR_7238, EC 3.10.1.1
   H2O + heparan sulfate, degradation product 12 -> H+ + heparan sulfate, degradation product 13 + sulfate  (lysosome)
   Genes: SGSH

15. HMR_7239, EC 2.3.1.78
   acetyl-CoA [cytosol] + heparan sulfate, degradation product 13 [lysosome] -> CoA [cytosol] + H+ [lysosome] + heparan sulfate, degradation product 14 [lysosome]
   Genes: HGSNAT

16. HMR_7240, EC 3.2.1.50
   H2O + heparan sulfate, degradation product 14 -> heparan sulfate, degradation product 15 + N-acetylglucosamine  (lysosome)
   Genes: NAGLU

17. HMR_7241, EC 3.1.6.13
   H2O + heparan sulfate, degradation product 15 -> H+ + heparan sulfate, degradation product 16 + sulfate  (lysosome)
   Genes: IDS

18. HMR_7242, EC 3.2.1.76
   H2O + heparan sulfate, degradation product 16 -> heparan sulfate, degradation product 17 + L-iduronic acid  (lysosome)
   Genes: IDUA

19. HMR_7243
   H2O + heparan sulfate, degradation product 17 -> H+ + heparan sulfate, degradation product 18 + sulfate  (lysosome)

20. HMR_7244, EC 3.10.1.1
   H2O + heparan sulfate, degradation product 18 -> H+ + heparan sulfate, degradation product 19 + sulfate  (lysosome)
   Genes: SGSH

21. HMR_7245, EC 2.3.1.78
   acetyl-CoA [cytosol] + heparan sulfate, degradation product 19 [lysosome] -> CoA [cytosol] + H+ [lysosome] + heparan sulfate, degradation product 20 [lysosome]
   Genes: HGSNAT

22. HMR_7246, EC 3.2.1.50
   H2O + heparan sulfate, degradation product 20 -> heparan sulfate, degradation product 21 + N-acetylglucosamine  (lysosome)
   Genes: NAGLU

23. HMR_7247, EC 3.1.6.13
   H2O + heparan sulfate, degradation product 21 -> H+ + heparan sulfate, degradation product 22 + sulfate  (lysosome)
   Genes: IDS

24. HMR_7248, EC 3.2.1.76
   H2O + heparan sulfate, degradation product 22 -> heparan sulfate, degradation product 23 + L-iduronic acid  (lysosome)
   Genes: IDUA

25. HMR_7249
   H2O + heparan sulfate, degradation product 23 -> H+ + heparan sulfate, degradation product 24 + sulfate  (lysosome)

26. HMR_7250, EC 3.2.1.50
   H2O + heparan sulfate, degradation product 24 -> heparan sulfate, degradation product 25 + N-acetylglucosamine  (lysosome)
   Genes: NAGLU

27. HMR_7251
   3 H2O + heparan sulfate, degradation product 25 -> D-xylose + 2 galactose + glucuronate  (lysosome)

28. HMR_7571, EC 3.2.1.31
   H2O + hyaluronate -> glucuronate + hyaluronan degradation product 1  (lysosome)
   Genes: KL or GUSB

29. HMR_7572, EC 3.2.1.52
   H2O + hyaluronan degradation product 1 -> hyaluronan biosynthesis, precursor 1 + N-acetylglucosamine  (lysosome)
   Genes: HEXB or HEXD or HEXA

30. HMR_7573
   2 H2O + hyaluronan biosynthesis, precursor 1 -> glucuronate + N-acetylglucosamine  (lysosome)
   Genes: GUSB

Genes: HPSE2, HPSE, GNS, SGSH, HGSNAT, NAGLU, IDUA, KL, GUSB, IDS, HEXB, HEXD, HEXA